O-glycan degradation in Streptococcus mutans A19
Subsystem of AGORA2 Streptococcus mutans A19, a genome-scale metabolic model of Streptococcus mutans A19, version 2.01. It holds 5 reactions and 2 genes.

- CMP-N-acetyl-beta-neuraminate(2-) + ganglioside GM1 <=> CMP + GD1b + proton in the cytosol. GD1b synthase, encoded by SMU58_RS02710.
- N-Acetyl-D-galactosaminyl-1,4-beta-N-acetylneuraminyl-2,3-alpha-D- galactosyl-1,4-beta-D-glucosylceramide + CMP-N-acetyl-beta-neuraminate(2-) <=> CMP + GD2 + proton in the cytosol. GD2 synthase, encoded by SMU58_RS02710.
- CMP-N-acetyl-beta-neuraminate(2-) + GT1a <=> CMP + GQ1 + proton in the cytosol. GQ1 synthase, encoded by SMU58_RS02710.
- CMP-N-acetyl-beta-neuraminate(2-) + N-acetylneuraminosyl-D-galactosyl-N-acetyl-D-galactosaminyl-(N-acetylneuraminosyl)-D-galactosyl-D-glucosylceramide dianion <=> CMP + GT1b + proton in the cytosol. GT1b synthase, encoded by SMU58_RS02710.
- GT1b + Water => N-acetylneuraminate + GD1b in the cytosol. Sialidase, Cytosol (Neu2), encoded by SMU58_RS05240. MetaNetX MNXR85310.

Genes: SMU58_RS02710, SMU58_RS05240